One subsystem of CG (cumbof/muODE), a genome-scale metabolic model of an organism or community that the file does not name: 44 reactions and 3 genes.

reaction | equation | compartment | EC | gene rule | PMID
(3R)-3-Hydroxybutanoyl-[acyl-carrier-protein] hydro-lyase | (R)-3-Hydroxybutanoyl-[acyl-carrier protein] → H2O + But-2-enoyl-[acyl-carrier protein] | cytosol | 4.2.1.59 | - | -
3-hydroxyacyl-[acyl-carrier-protein] dehydratase (n-C4:0) | (R)-3-Hydroxyacyl-[acyl-carrier protein] ⇌ H2O + But-2-enoyl-[acyl-carrier protein] | cytosol | 4.2.1.59 | - | -
(3R)-3-Hydroxybutanoyl-[acyl-carrier-protein] hydro-lyase | D-3-Hydroxyhexanoyl-[acp] ⇌ H2O + (2E)-Hexenoyl-[acp] | cytosol | 2.3.1.85, 2.3.1.86 | CP102272_1_292 or CP102272_1_3708 or CP102272_1_5389 | -
(3R)-3-Hydroxypalmitoyl-[acyl-carrier-protein] hydro-lyase | R-3-hydroxypalmitoyl-acyl-carrierprotein- ⇌ H2O + (2E)-Hexadecenoyl-[acp] | cytosol | 2.3.1.85, 2.3.1.86 | CP102272_1_292 or CP102272_1_3708 or CP102272_1_5389 | -
(3R)-3-Hydroxybutanoyl-[acyl-carrier-protein] hydro-lyase | (R)-3-Hydroxyoctanoyl-[acyl-carrier protein] → H2O + (2E)-Octenoyl-[acp] | cytosol | 2.3.1.85, 2.3.1.86 | CP102272_1_292 or CP102272_1_3708 or CP102272_1_5389 | -
(3R)-3-Hydroxypalmitoyl-[acyl-carrier-protein] hydro-lyase | HMA ⇌ H2O + (2E)-Tetradecenoyl-[acp] | cytosol | 2.3.1.85, 2.3.1.86 | CP102272_1_292 or CP102272_1_3708 or CP102272_1_5389 | -
(3R)-3-Hydroxypalmitoyl-[acyl-carrier-protein]:NADP+ oxidoreductase | NADP + R-3-hydroxypalmitoyl-acyl-carrierprotein- ⇌ H+ + NADPH + 3-oxohexadecanoyl-acp | cytosol | 1.1.1.100 | CP102272_1_292 or CP102272_1_3708 or CP102272_1_5389 | -
(3R)-3-Hydroxyhexanoyl-[acyl-carrier-protein]:NADP+ oxidoreductase | NADP + D-3-Hydroxyhexanoyl-[acp] ⇌ H+ + NADPH + 3-Oxohexanoyl-[acp] | cytosol | 1.1.1.100 | CP102272_1_292 or CP102272_1_3708 or CP102272_1_5389 | -
(3R)-3-Hydroxydecanoyl-[acyl-carrier-protein]:NADP+ oxidoreductase | H+ + NADPH + 3-oxodecanoyl-acp → NADP + (R)-3-Hydroxydecanoyl-[acyl-carrier protein] | cytosol | 1.1.1.100 | CP102272_1_292 or CP102272_1_3708 or CP102272_1_5389 | -
(3R)-3-Hydroxybutanoyl-[acyl-carrier-protein] hydro-lyase | (R)-3-Hydroxydecanoyl-[acyl-carrier protein] ⇌ H2O + (2E)-Decenoyl-[acp] | cytosol | 2.3.1.85, 2.3.1.86 | CP102272_1_292 or CP102272_1_3708 or CP102272_1_5389 | -
(3R)-3-Hydroxybutanoyl-[acyl-carrier protein]:NADP+ oxidoreductase | NADP + (R)-3-Hydroxybutanoyl-[acyl-carrier protein] ⇌ H+ + NADPH + Acetoacetyl-ACP | cytosol | 1.1.1.100 | CP102272_1_292 or CP102272_1_3708 or CP102272_1_5389 | -
(3R)-3-Hydroxydodecanoyl-[acyl-carrier-protein]:NADP+ oxidoreductase | NADP + D-3-Hydroxydodecanoyl-[acp] ⇌ H+ + NADPH + 3-oxododecanoyl-acp | cytosol | 1.1.1.100 | CP102272_1_292 or CP102272_1_3708 or CP102272_1_5389 | -
(3R)-3-Hydroxyoctanoyl-[acyl-carrier-protein]:NADP+ oxidoreductase | NADP + (R)-3-Hydroxyoctanoyl-[acyl-carrier protein] ⇌ H+ + NADPH + 3-oxooctanoyl-acp | cytosol | 1.1.1.100 | CP102272_1_292 or CP102272_1_3708 or CP102272_1_5389 | -
(3R)-3-Hydroxytetradecanoyl-[acyl-carrier-protein]:NADP+ oxidoreductase | NADP + HMA ⇌ H+ + NADPH + 3-oxotetradecanoyl-acp | cytosol | 1.1.1.100 | CP102272_1_292 or CP102272_1_3708 or CP102272_1_5389 | -
4-methyl-3-oxo-hexanoyl-ACP:NADP+ oxidoreductase | H+ + NADPH + 4-methyl-3-oxo-hexanoyl-ACP ⇌ NADP + 4-methyl-3-hydroxy-hexanoyl-ACP | cytosol | 1.1.1.100 | CP102272_1_5389 | -
6-methyl-3-oxo-octanoyl-ACP:NADP+ oxidoreductase | H+ + NADPH + 6-methyl-3-oxo-octanoyl-ACP ⇌ NADP + 6-methyl-3-hydroxy-octanoyl-ACP | cytosol | 1.1.1.100 | CP102272_1_5389 | -
8-methyl-3-oxo-decanoyl-ACP:NADP+ oxidoreductase | H+ + NADPH + 8-methyl-3-oxo-decanoyl-ACP ⇌ NADP + 8-methyl-3-hydroxy-decanoyl-ACP | cytosol | 1.1.1.100 | CP102272_1_5389 | -
10-methyl-3-oxo-dodecanoyl-ACP:NADP+ oxidoreductase | H+ + NADPH + 10-methyl-3-oxo-dodecanoyl-ACP ⇌ NADP + 10-methyl-3-hydroxy-dodecanoyl-ACP | cytosol | 1.1.1.100 | CP102272_1_5389 | -
12-methyl-3-oxo-tetra-decanoyl-ACP:NADP+ oxidoreductase | H+ + NADPH + 12-methyl-3-oxo-tetra-decanoyl-ACP ⇌ NADP + 12-methyl-3-hydroxy-tetra-decanoyl-ACP | cytosol | 1.1.1.100 | CP102272_1_5389 | -
14-methyl-3-oxo-hexa-decanoyl-ACP:NADP+ oxidoreductase | H+ + NADPH + 14-methyl-3-oxo-hexa-decanoyl-ACP ⇌ NADP + 14-methyl-3-hydroxy-hexa-decanoyl-ACP | cytosol | 1.1.1.100 | CP102272_1_5389 | -
5-methyl-3-oxo-hexanoyl-ACP:NADP+ oxidoreductase | H+ + NADPH + 5-methyl-3-oxo-hexanoyl-ACP ⇌ NADP + 5-methyl-3-hydroxy-hexanoyl-ACP | cytosol | 1.1.1.100 | CP102272_1_5389 | -
7-methyl-3-oxo-octanoyl-ACP:NADP+ oxidoreductase | H+ + NADPH + 7-methyl-3-oxo-octanoyl-ACP ⇌ NADP + 7-methyl-3-hydroxy-octanoyl-ACP | cytosol | 1.1.1.100 | CP102272_1_5389 | -
9-methyl-3-oxo-decanoyl-ACP:NADP+ oxidoreductase | H+ + NADPH + 9-methyl-3-oxo-decanoyl-ACP ⇌ NADP + 9-methyl-3-hydroxy-decanoyl-ACP | cytosol | 1.1.1.100 | CP102272_1_5389 | -
11-methyl-3-oxo-dodecanoyl-ACP:NADP+ oxidoreductase | H+ + NADPH + 11-methyl-3-oxo-dodecanoyl-ACP ⇌ NADP + 11-methyl-3-hydroxy-dodecanoyl-ACP | cytosol | 1.1.1.100 | CP102272_1_5389 | -
13-methyl-3-oxo-tetra-decanoyl-ACP:NADP+ oxidoreductase | H+ + NADPH + 13-methyl-3-oxo-tetra-decanoyl-ACP ⇌ NADP + 13-methyl-3-hydroxy-tetra-decanoyl-ACP | cytosol | 1.1.1.100 | CP102272_1_5389 | -
15-methyl-3-oxo-hexa-decanoyl-ACP:NADP+ oxidoreductase | H+ + NADPH + 15-methyl-3-oxo-hexa-decanoyl-ACP ⇌ NADP + 15-methyl-3-hydroxy-hexa-decanoyl-ACP | cytosol | 1.1.1.100 | CP102272_1_5389 | -
4-methyl-3-oxo-pentanoyl-ACP:NADP+ oxidoreductase | H+ + NADPH + 4-methyl-3-oxo-pentanoyl-ACP ⇌ NADP + 4-methyl-3-hydroxy-pentanoyl-ACP | cytosol | 1.1.1.100 | CP102272_1_5389 | -
6-methyl-3-oxo-heptanoyl-ACP:NADP+ oxidoreductase | H+ + NADPH + 6-methyl-3-oxo-heptanoyl-ACP ⇌ NADP + 6-methyl-3-hydroxy-heptanoyl-ACP | cytosol | 1.1.1.100 | CP102272_1_5389 | -
8-methyl-3-oxo-nonanoyl-ACP:NADP+ oxidoreductase | H+ + NADPH + 8-methyl-3-oxo-nonanoyl-ACP ⇌ NADP + 8-methyl-3-hydroxy-nonanoyl-ACP | cytosol | 1.1.1.100 | CP102272_1_5389 | -
10-methyl-3-oxo-undecanoyl-ACP:NADP+ oxidoreductase | H+ + NADPH + 10-methyl-3-oxo-undecanoyl-ACP ⇌ NADP + 10-methyl-3-hydroxy-undecanoyl-ACP | cytosol | 1.1.1.100 | CP102272_1_5389 | -
12-methyl-3-oxo-tridecanoyl-ACP:NADP+ oxidoreductase | H+ + NADPH + 12-methyl-3-oxo-tridecanoyl-ACP ⇌ NADP + 12-methyl-3-hydroxy-tridecanoyl-ACP | cytosol | 1.1.1.100 | CP102272_1_5389 | -
14-methyl-3-oxo-pentadecanoyl-ACP:NADP+ oxidoreductase | H+ + NADPH + 14-methyl-3-oxo-pentadecanoyl-ACP ⇌ NADP + 14-methyl-3-hydroxy-pentadecanoyl-ACP | cytosol | 1.1.1.100 | CP102272_1_5389 | -
3-Hydroxyoctodecanoyl-ACP:NADP+ oxidoreductase | H+ + NADPH + 3-Oxooctodecanoyl-ACP ⇌ NADP + 3-Hydroxyoctodecanoyl-ACP | cytosol | 1.1.1.100 | CP102272_1_5389 | -
(3R)-3-Hydroxypalmitoyl-[acyl-carrier protein] hydro-lyase | R-3-hydroxypalmitoyl-acyl-carrierprotein- ⇌ H2O + 2-Hexadecenoyl-[acyl-carrier protein] | cytosol | 4.2.1.59 | - | -
3-oxoacyl-[acyl-carrier-protein] reductase (n-C12:1) | H+ + NADPH + 3-oxo-cis-dodec-5-enoyl-[acyl-carrier protein] ⇌ NADP + (R)-3-hydroxy-cis-dodec-5-enoyl-[acyl-carrier protein] | cytosol | 1.1.1.100 | CP102272_1_5389 | -
3-hydroxyacyl-[acyl-carrier-protein] dehydratase (n-C12:1) | (R)-3-hydroxy-cis-dodec-5-enoyl-[acyl-carrier protein] → H2O + trans-3-cis-5-dodecenoyl-[acyl-carrier protein] | cytosol | 4.2.1.59 | - | -
3-oxoacyl-[acyl-carrier-protein] reductase (n-C14:1) | H+ + NADPH + 3-oxo-cis-myristol-7-eoyl-[acyl-carrier protein] ⇌ NADP + (R)-3-hydroxy-cis-myristol-7-eoyl-[acyl-carrier protein] | cytosol | 1.1.1.100 | CP102272_1_5389 | -
3-hydroxyacyl-[acyl-carrier-protein] dehydratase (n-C14:1) | (R)-3-hydroxy-cis-myristol-7-eoyl-[acyl-carrier protein] → H2O + trans-3-cis-7-myristoleoyl-[acyl-carrier protein] | cytosol | 4.2.1.59 | - | -
3-oxoacyl-[acyl-carrier-protein] reductase (n-C16:1) | H+ + NADPH + 3-oxo-cis-palm-9-eoyl-[acyl-carrier protein] ⇌ NADP + (R)-3-hydroxy-cis-palm-9-eoyl-[acyl-carrier protein] | cytosol | 1.1.1.100 | CP102272_1_5389 | -
3-hydroxyacyl-[acyl-carrier-protein] dehydratase (n-C16:1) | (R)-3-hydroxy-cis-palm-9-eoyl-[acyl-carrier protein] → H2O + trans-3-cis-9-palmitoleoyl-[acyl-carrier protein] | cytosol | 4.2.1.59 | - | -
3-oxoacyl-[acyl-carrier-protein] reductase (n-C18:0) | H+ + NADPH + 3-Oxooctadecanoyl-[acyl-carrier protein] ⇌ NADP + R-3-Hydroxyoctadecanoyl-acyl-carrierprotein- | cytosol | 1.1.1.100 | CP102272_1_5389 | -
3-hydroxyacyl-[acyl-carrier-protein] dehydratase (n-C18:0) | R-3-Hydroxyoctadecanoyl-acyl-carrierprotein- → H2O + trans-octadec-2-enoyl-[acyl-carrier protein] | cytosol | 4.2.1.59 | - | -
3-oxoacyl-[acyl-carrier-protein] reductase (n-C18:1) | H+ + NADPH + 3-oxo-cis-vacc-11-enoyl-[acyl-carrier protein] ⇌ NADP + (R)-3-hydroxy-cis-vacc-11-enoyl-[acyl-carrier protein] | cytosol | 1.1.1.100 | CP102272_1_5389 | -
3-hydroxyacyl-[acyl-carrier-protein] dehydratase (n-C18:1) | (R)-3-hydroxy-cis-vacc-11-enoyl-[acyl-carrier protein] → H2O + trans-3-cis-11-vacceoyl-[acyl-carrier protein] | cytosol | 4.2.1.59 | - | -

Genes: CP102272_1_292, CP102272_1_3708, CP102272_1_5389

Subsystem: PWY-8427